Valine, leucine and isoleucine degradation in Bacillus sp. FJAT-45037
Subsystem of 2011007.0 (lanl/friendlyNets), a genome-scale metabolic model of Bacillus sp. FJAT-45037. It holds 24 reactions and 23 genes.
The model file names no subsystems; reactions are grouped by the subsystem or pathway that their identifiers have in BiGG, VMH, KEGG or MetaCyc, so a group may be only a fragment of its pathway.

1. Propanoyl-CoA:carbon-dioxide ligase (ADP-forming), EC 6.4.1.3
   Propionyl-CoA + ATP + H2CO3 → D-methylmalonyl-CoA + ADP + Phosphate + H+  (cytosol)
   Genes: WP_100373577.1

2. Methylmalonyl-CoA epimerase, EC 5.1.99.1
   L-methylmalonyl-CoA ⇌ D-methylmalonyl-CoA  (cytosol)
   Genes: WP_232718567.1

3. (2S,3S)-3-hydroxy-2-methylbutanoyl-CoA:NAD+ oxidoreductase, EC 1.1.1.178, 1.1.1.35
   2-methyl-3-hydroxy-butyryl-CoA + NAD ⇌ 2-Methylacetoacetyl-CoA + NADH + H+  (cytosol)
   Genes: WP_100372372.1

4. acetyl-CoA:propanoyl-CoA 2-C-acetyltransferase, EC 2.3.1.16, 2.3.1.9
   Acetyl-CoA + Propionyl-CoA ⇌ CoA + 2-Methylacetoacetyl-CoA  (cytosol)
   Genes: WP_100373966.1 or WP_100372847.1

5. 2-methylpropanoyl-CoA:enzyme N6-(dihydrolipoyl)lysine S-(2-methylpropanoyl)transferase, EC 2.3.1.168
   Dihydrolipoamide + Isobutyryl-CoA ⇌ CoA + S-(2-Methylpropionyl)-dihydrolipoamide  (cytosol)
   Genes: WP_100373412.1

6. rxn07431, EC 1.2.4.4
   Lipoamide + 2-Methyl-1-hydroxypropyl-TPP ⇌ TPP + S-(2-Methylpropionyl)-dihydrolipoamide  (cytosol)
   Genes: WP_100373413.1 and WP_100373414.1

7. rxn07434, EC 1.2.4.4
   3MOP + TPP + H+ → 2-Methyl-1-hydroxybutyl-TPP + CO2  (cytosol)
   Genes: WP_100373413.1 and WP_100373414.1

8. rxn07435, EC 1.2.4.4
   Lipoamide + 2-Methyl-1-hydroxybutyl-TPP ⇌ S-(2-Methylbutanoyl)-dihydrolipoamide-E + TPP  (cytosol)
   Genes: WP_100373413.1 and WP_100373414.1

9. rxn07433, EC 1.2.4.4
   3-Methyl-1-hydroxybutyl-TPP + Lipoamide ⇌ S-(3-Methylbutanoyl)-dihydrolipoamide-E + TPP  (cytosol)
   Genes: WP_100373413.1 and WP_100373414.1

10. rxn07430, EC 1.2.4.4
   TPP + H+ + 3-Methyl-2-oxobutanoate → CO2 + 2-Methyl-1-hydroxypropyl-TPP  (cytosol)
   Genes: WP_100373413.1 and WP_100373414.1

11. rxn07432, EC 1.2.4.4
   TPP + H+ + 4MOP → CO2 + 3-Methyl-1-hydroxybutyl-TPP  (cytosol)
   Genes: WP_100373413.1 and WP_100373414.1

12. 3-methylbutanoyl-CoA:enzyme N6-(dihydrolipoyl)lysine S-(3-methylbutanoyl)transferase, EC 2.3.1.168
   Dihydrolipoamide + Isovaleryl-CoA ⇌ CoA + S-(3-Methylbutanoyl)-dihydrolipoamide-E  (cytosol)
   Genes: WP_100373412.1

13. (S)-2-methylbutanoyl-CoA:enzyme N6-(dihydrolipoyl)lysine S-(2-methylbutanoyl)transferase, EC 2.3.1.168
   2-Methylbutyryl-CoA + Dihydrolipoamide ⇌ CoA + S-(2-Methylbutanoyl)-dihydrolipoamide-E  (cytosol)
   Genes: WP_100373412.1

14. (S)-3-Hydroxy-3-methylglutaryl-CoA hydro-lyase (trans-3-methylglutaconyl-CoA-forming), EC 4.2.1.18
   HMG-CoA ⇌ 3-Methylglutaconyl-CoA + H2O  (cytosol)
   Genes: WP_100371890.1

15. L-Isoleucine:2-oxoglutarate aminotransferase, EC 2.6.1.42
   L-Isoleucine + 2-Oxoglutarate ⇌ L-Glutamate + 3MOP  (cytosol)
   Genes: WP_100373679.1

16. L-Valine:2-oxoglutarate aminotransferase, EC 2.6.1.42, 2.6.1.6
   2-Oxoglutarate + L-Valine ⇌ L-Glutamate + 3-Methyl-2-oxobutanoate  (cytosol)
   Genes: WP_100373679.1

17. L-Leucine:2-oxoglutarate aminotransferase, EC 2.6.1.42, 2.6.1.6, 2.6.1.67
   2-Oxoglutarate + L-Leucine ⇌ L-Glutamate + 4MOP  (cytosol)
   Genes: WP_100373679.1

18. L-leucine:NAD+ oxidoreductase(deaminating), EC 1.4.1.9
   H2O + NAD + L-Leucine ⇌ 4MOP + NADH + NH3 + H+  (cytosol)
   Genes: WP_100373416.1

19. L-Valine:NAD+ oxidoreductase(deaminating), EC 1.4.1.-, 1.4.1.23, 1.4.1.9
   L-Valine + H2O + NAD ⇌ NADH + NH3 + H+ + 3-Methyl-2-oxobutanoate  (cytosol)
   Genes: WP_100373416.1

20. (S)-3-Hydroxyisobutyryl-CoA hydro-lyase, EC 4.2.1.17
   Methacrylyl-CoA + H2O ⇌ (S)-3-Hydroxyisobutyryl-CoA  (cytosol)
   Genes: WP_100372373.1 or WP_100372378.1 or WP_100373307.1 or WP_100374832.1 or WP_100374237.1 or WP_100373700.1 or WP_100374752.1

21. (2S,3S)-3-Hydroxy-2-methylbutanoyl-CoA hydro-liase, EC 4.2.1.17
   2-methyl-3-hydroxy-butyryl-CoA ⇌ Tiglyl-CoA + H2O  (cytosol)
   Genes: WP_100372373.1 or WP_100372378.1 or WP_100373307.1 or WP_100374832.1 or WP_100374237.1 or WP_100373700.1 or WP_100374752.1

22. 3-Methylbutanoyl-CoA:(acceptor) 2,3-oxidoreductase, EC 1.3.8.4, 1.3.99.10, 1.3.99.3
   Dimethylacryloyl-CoA + FADH2 → Isovaleryl-CoA + FAD + H+  (cytosol)
   Genes: WP_100371885.1

23. (R)-Methylmalonyl-CoA CoA-carbonylmutase, EC 5.4.99.2
   L-methylmalonyl-CoA ⇌ Succinyl-CoA  (cytosol)
   Genes: WP_157796541.1 or WP_100374209.1 or WP_100373575.1

24. 3-Methylcrotonoyl-CoA:carbon-dioxide ligase (ADP-forming), EC 6.4.1.4
   ATP + H2CO3 + Dimethylacryloyl-CoA → ADP + Phosphate + H+ + 3-Methylglutaconyl-CoA  (cytosol)
   Genes: WP_100371891.1

Genes: WP_100373413.1, WP_100373414.1, WP_100373577.1, WP_100372372.1, WP_100373412.1, WP_100371890.1, WP_100373679.1, WP_100373416.1, WP_100372373.1, WP_100372378.1, WP_100373307.1, WP_100374832.1, WP_100374237.1, WP_100373700.1, WP_100374752.1, WP_232718567.1, WP_100371885.1, WP_157796541.1, WP_100374209.1, WP_100373575.1, WP_100371891.1, WP_100373966.1, WP_100372847.1